Organism: Mus musculus
Category: Metabolic

## Description
A triglyceride (TG, triacylglycerol, TAG, or triacylglyceride) is an ester derived from glycerol and three fatty acids. Triglycerides are the main constituents of body fat in humans and other animals, as well as vegetable fat. They are also present in the blood to enable the bidirectional transference of adipose fat and blood glucose from the liver, and are a major component of human skin oils (Wikipedia). De novo biosynthesis of triglycerides is also known as the phosphatidic acid pathway, and it is mainly associated with the liver and adipose tissue. All membrane-localized enzymes are coloured dark green in the image. First, dihydroxyacetone phosphate (or glycerone phosphate) from glycolysis is used by the cytosolic enzyme glycerol-3-phosphate dehydrogenase [NAD(+)] to synthesize sn-glycerol 3-phosphate. Second, the mitochondrial outer membrane enzyme glycerol-3-phosphate acyltransferase esterifies an acyl-group to the sn-1 position of sn-glycerol 3-phosphate to form 1-acyl-sn-glycerol 3-phosphate (lysophosphatidic acid or LPA). The next three steps are localized to the endoplasmic reticulum membrane. The enzyme 1-acyl-sn-glycerol-3-phosphate acyltransferase converts LPA into phosphatidic acid (1,2-diacyl-sn-glycerol 3-phosphate) by esterifying an acyl-group to the sn-2 position of the glycerol backbone. Next, magnesium-dependent phosphatidate phosphatase catalyzes the conversion of phosphatidic acid into diacylglycerol. Last, the enzyme diacylglycerol O-acyltransferase synthesizes triacylglycerol from diacylglycerol and a fatty acyl-CoA.

## Proteins
Diacylglycerol O-acyltransferase 1 (Dgat1, Q9Z2A7); Glycerol-3-phosphate acyltransferase 1, mitochondrial (Gpam, Q61586); Phosphatidate phosphatase LPIN1 (Lpin1, Q91ZP3); 1-acyl-sn-glycerol-3-phosphate acyltransferase beta (Agpat2, Q8K3K7); Glycerol-3-phosphate dehydrogenase [NAD(+)], cytoplasmic (Gpd1, P13707)

## Metabolites
Coenzyme A; DG(18:1(9Z)/20:2(11Z,14Z)/0:0); Dihydroxyacetone phosphate; Eicosadienoyl-CoA; Glycerol 3-phosphate; Hydrogen Ion; LPA(18:1(9Z)/0:0); NAD; NADH; Nervonoyl-CoA; Oleoyl-CoA; PA(18:1(9Z)/20:2(11Z,14Z)); Phosphate; TG(18:1(9Z)/20:2(11Z,14Z)/24:1(15Z)); Water

## Reactions
1. NADH + Dihydroxyacetone phosphate + Hydrogen Ion => NAD + Glycerol 3-phosphate; catalyst: Glycerol-3-phosphate dehydrogenase [NAD(+)], cytoplasmic (Gpd1)
2. Oleoyl-CoA + Glycerol 3-phosphate => Coenzyme A + LPA(18:1(9Z)/0:0); catalyst: Glycerol-3-phosphate acyltransferase 1, mitochondrial (Gpam)
3. Transport: LPA(18:1(9Z)/0:0) [Mitochondrial Outer Membrane] => LPA(18:1(9Z)/0:0) [Endoplasmic Reticulum Membrane]
4. LPA(18:1(9Z)/0:0) + Eicosadienoyl-CoA => Coenzyme A + PA(18:1(9Z)/20:2(11Z,14Z)); catalyst: 1-acyl-sn-glycerol-3-phosphate acyltransferase beta (Agpat2)
5. Water + PA(18:1(9Z)/20:2(11Z,14Z)) => DG(18:1(9Z)/20:2(11Z,14Z)/0:0) + Phosphate; catalyst: Phosphatidate phosphatase LPIN1 (Lpin1)
6. Nervonoyl-CoA + DG(18:1(9Z)/20:2(11Z,14Z)/0:0) => Coenzyme A + TG(18:1(9Z)/20:2(11Z,14Z)/24:1(15Z)); catalyst: Diacylglycerol O-acyltransferase 1 (Dgat1)

## Linked pathways
Glycolysis via Dihydroxyacetone phosphate

Pathway: De Novo Triacylglycerol Biosynthesis TG(18:1(9Z)/20:2(11Z,14Z)/24:1(15Z)) (SMP0066520, PW067530)